A KEGG organism pathway
Organism: Micrococcus sp. HOU01 (Prokaryotes > Bacteria > Actinomycetota > Micrococcus)
The steps and any description are KEGG's general ones. This genome's genes are matched to them by orthology.
Only part of this genome's gene assignments is listed here.

Genes
  SOY78_01295: long-chain fatty acid--CoA ligase [K01897; EC 6.2.1.3]
  SOY78_05535: AMP-dependent synthetase/ligase [K01897; EC 6.2.1.3]
  SOY78_08385: ABC transporter substrate-binding protein [K02035]
  secA (SOY78_05120): preprotein translocase subunit SecA [K03070; EC 7.4.2.8]
  secE (SOY78_03815): preprotein translocase subunit SecE [K03073]
  secG (SOY78_06900): preprotein translocase subunit SecG [K03075]
  secY (SOY78_03985): preprotein translocase subunit SecY [K03076]
  ffh (SOY78_08035): signal recognition particle subunit SRP54 [K03106; EC 3.6.5.4]
  ftsY (SOY78_08045): fused signal recognition particle receptor [K03110]
  yajC (SOY78_06025): preprotein translocase subunit YajC [K03210]
  yidC (SOY78_00940): YidC/Oxa1 family membrane protein insertase [K03217]
  ribD (SOY78_07225): diaminohydroxyphosphoribosylaminopyrimidine deaminase / 5-amino-6-(5-phosphoribosylamino)uracil reductase [K11752; EC 3.5.4.26, 1.1.1.193]

Name of this pathway: Quorum sensing - Micrococcus sp. HOU01
KEGG pathway micu02024
Class: Cellular Processes > Cellular community - prokaryotes
